Purine synthesis in Enterobacter lignolyticus G5
Subsystem of AGORA2 Enterobacter lignolyticus G5, a genome-scale metabolic model of Enterobacter lignolyticus G5, version 2.01. It holds 13 reactions and 13 genes.

- N6-(1,2-Dicarboxyethyl)-AMP <-> AMP + Fumarate in the cytosol. adenylsuccinate lyase (EC 4.3.2.2), encoded by AO703_RS12070 or AO703_RS08925.
- (S)-2-[5-Amino-1-(5-phospho-D-ribosyl)imidazole-4-carboxamido]succinate <-> 5-Amino-1-(5-Phospho-D-ribosyl)imidazole-4-carboxamide + Fumarate in the cytosol. adenylosuccinate lyase (EC 4.3.2.2), encoded by AO703_RS08925 or AO703_RS12070.
- 10-Formyltetrahydrofolate + 5-Amino-1-(5-Phospho-D-ribosyl)imidazole-4-carboxamide <-> 5-Formamido-1-(5-phospho-D-ribosyl)imidazole-4-carboxamide + 5,6,7,8-Tetrahydrofolate in the cytosol. Phosphoribosylaminoimidazolecarboxamide Formyltransferase (EC 2.1.2.3), encoded by AO703_RS01170 and AO703_RS01170.
- H2O + IMP <-> 5-Formamido-1-(5-phospho-D-ribosyl)imidazole-4-carboxamide in the cytosol. IMP Cyclohydrolase (EC 2.1.2.3, 3.5.4.10), encoded by AO703_RS01170 and AO703_RS01170.
- L-glutamine + H2O + 5-Phospho-alpha-D-ribose 1-diphosphate -> L-glutamate + Diphosphate + 5-Phospho-beta-D-ribosylamine in the cytosol. Glutamine Phosphoribosyldiphosphate Amidotransferase (EC 2.4.2.14), encoded by AO703_RS14850.
- ATP + Glycine + 5-Phospho-beta-D-ribosylamine -> ADP + N1-(5-Phospho-D-ribosyl)glycinamide + H+ + phosphate in the cytosol. phosphoribosylglycinamide synthetase (EC 6.3.4.13), encoded by AO703_RS01165.
- 10-Formyltetrahydrofolate + N1-(5-Phospho-D-ribosyl)glycinamide -> N2-Formyl-N1-(5-phospho-D-ribosyl)glycinamide + H+ + 5,6,7,8-Tetrahydrofolate in the cytosol. phosphoribosylglycinamide formyltransferase, irreversible (EC 2.1.2.2), encoded by AO703_RS15545.
- ATP + N2-Formyl-N1-(5-phospho-D-ribosyl)glycinamide + L-glutamine + H2O -> ADP + 2-(Formamido)-N1-(5-phospho-D-ribosyl)acetamidine + L-glutamate + H+ + phosphate in the cytosol. Phosphoribosylformylglycinamidine Synthase (EC 6.3.5.3), encoded by AO703_RS15920 and AO703_RS15920 and unknown gene.
- ATP + 2-(Formamido)-N1-(5-phospho-D-ribosyl)acetamidine -> ADP + 5-amino-1-(5-phospho-D-ribosyl)imidazole + 2 H+ + phosphate in the cytosol. phosphoribosylaminoimidazole synthase (EC 6.3.3.1), encoded by AO703_RS15540.
- 5-amino-1-(5-phospho-D-ribosyl)imidazole + ATP + Bicarbonate -> 5-amino-1-(5-phospho-D-ribosyl)imidazole-4-carboxylate + ADP + H+ + phosphate in the cytosol. Phosphoribosylaminoimidazole carboxylase (EC 4.1.1.21), encoded by AO703_RS05535 and AO703_RS05540.
- 5-amino-1-(5-phospho-D-ribosyl)imidazole-4-carboxylate + L-aspartate + ATP -> (S)-2-[5-Amino-1-(5-phospho-D-ribosyl)imidazole-4-carboxamido]succinate + ADP + H+ + phosphate in the cytosol. phosphoribosylaminoimidazolesuccinocarboxamide synthase (EC 6.3.2.6), encoded by AO703_RS15445.
- ATP + Formate + N1-(5-Phospho-D-ribosyl)glycinamide -> ADP + N2-Formyl-N1-(5-phospho-D-ribosyl)glycinamide + H+ + phosphate in the cytosol. GAR transformylase-T (EC 2.1.2.-), encoded by AO703_RS12510.
- ATP + Inosine -> ADP + H+ + IMP in the cytosol. Insosine Kinase (EC 2.7.1.73), encoded by AO703_RS05435.